quercetin glucoside biosynthesis (Allium) in an organism or community that the file does not name
Subsystem of Generated from BioCyc Pathway/Genome Database (bernardnguyen/RetSynth), a genome-scale metabolic model of an organism or community that the file does not name. It holds 4 reactions and 1 gene.

1. RXN-13767, EC 2.4.1.-
   quercetin 7-O-glucoside + UDP-alpha-D-glucose => quercetin 3,7-O-diglucoside + UDP  (CCO-CYTOSOL)

2. RXN-10788, EC 2.4.1.-
   UDP-alpha-D-glucose + quercetin => quercetin 4'-O-glucoside + UDP + H+  (CCO-CYTOSOL)
   Genes: () or () or (G-15407)

3. quercetin-3-O-glucosyltransferase (RXN-13765), EC 2.4.1.-
   quercetin 4'-O-glucoside + UDP-alpha-D-glucose => quercetin 3,4'-O-diglucoside + UDP  (CCO-CYTOSOL)
   Genes: G-15407

4. quercetin-4'-O-glucosyltransferase (RXN-13766), EC 2.4.1.-
   quercetin-3-glucoside + UDP-alpha-D-glucose => quercetin 3,4'-O-diglucoside + UDP  (CCO-CYTOSOL)
   Genes: G-15407